ecModel (SysBioChalmers/EnzymeConstrained_humanModels): Beta oxidation of even-chain fatty acids (peroxisomal)
Organism: Homo sapiens
74 reactions and 9 genes.

- 12,15,18,21-tetracosatetraenoyl-CoA + 11 CoA + 11 H2O + 11 NAD+ + 7 O2 => 12 acetyl-CoA + 11 H+ + 7 H2O2 + 11 NADH in the peroxisome. HMR 3053, no gene assigned.
- (9Z,12Z,15Z,18Z,21Z)-tetracosapentaenoyl-CoA + 11 CoA + 11 H2O + 11 NAD+ + 6 O2 => 12 acetyl-CoA + 11 H+ + 6 H2O2 + 11 NADH in the peroxisome. HMR 3054, no gene assigned.
- (9Z,12Z,15Z,18Z)-tetracosatetraenoyl-CoA + 11 CoA + 11 H2O + 11 NAD+ + 11 O2 => 12 acetyl-CoA + 3 H+ + 11 H2O2 + 11 NADH in the peroxisome. HMR 3055, no gene assigned.
- hexacosanoyl-CoA + O2 => pmet_HMR_3057 in the peroxisome. (arm), encoded by ACOX3 or ACOX1.
- 12.8601 prot_O15254 [extracellular] + pmet_HMR_3057 [peroxisome] => (2E)-hexacosenoyl-CoA [peroxisome] + H2O2 [peroxisome]. (No1), encoded by ACOX3.
- (2E)-hexacosenoyl-CoA [peroxisome] + H2O [peroxisome] + 1.5288e-07 prot_P40939 [extracellular] + 1.5288e-07 prot_Q08426 [extracellular] + 1.5288e-07 prot_O75521 [extracellular] + 1.5288e-07 prot_P42126 [extracellular] => 3-hydroxyhexacosanoyl-CoA [peroxisome]. (No1), encoded by HADHA and EHHADH and ECI1 and ECI2.
- 3-hydroxyhexacosanoyl-CoA [peroxisome] + NAD+ [peroxisome] + 1.5288e-07 prot_Q08426 [extracellular] + 1.5288e-07 prot_P09110 [extracellular] + 1.5288e-07 prot_P51659 [extracellular] => 3-oxohexacosanoyl-CoA [peroxisome] + H+ [peroxisome] + NADH [peroxisome]. (No1), encoded by ACAA1 and EHHADH and HSD17B4.
- 3-oxohexacosanoyl-CoA [peroxisome] + CoA [peroxisome] + 1.8769e-05 prot_P09110 [extracellular] + 1.8769e-05 prot_Q9ULV0 [extracellular] => acetyl-CoA [peroxisome] + tetracosanoyl-CoA [peroxisome]. (No1), encoded by ACAA1 and MYO5B.
- O2 + tetracosanoyl-CoA => pmet_HMR_3062 in the peroxisome. (arm), encoded by ACOX3 or ACOX1.
- 12.8601 prot_O15254 [extracellular] + pmet_HMR_3062 [peroxisome] => (2E)-tetracosenoyl-CoA [peroxisome] + H2O2 [peroxisome]. (No1), encoded by ACOX3.
- (2E)-tetracosenoyl-CoA [peroxisome] + H2O [peroxisome] + 1.5288e-07 prot_P40939 [extracellular] + 1.5288e-07 prot_Q08426 [extracellular] + 1.5288e-07 prot_O75521 [extracellular] + 1.5288e-07 prot_P42126 [extracellular] => 3-hydroxytetracosanoyl-CoA [peroxisome]. (No1), encoded by HADHA and EHHADH and ECI1 and ECI2.
- 3-hydroxytetracosanoyl-CoA [peroxisome] + NAD+ [peroxisome] + 1.5288e-07 prot_Q08426 [extracellular] + 1.5288e-07 prot_P09110 [extracellular] + 1.5288e-07 prot_P51659 [extracellular] => 3-oxotetracosanoyl-CoA [peroxisome] + H+ [peroxisome] + NADH [peroxisome]. (No1), encoded by ACAA1 and EHHADH and HSD17B4.
- 3-oxotetracosanoyl-CoA [peroxisome] + CoA [peroxisome] + 1.8769e-05 prot_P09110 [extracellular] + 1.8769e-05 prot_Q9ULV0 [extracellular] => acetyl-CoA [peroxisome] + docosanoyl-CoA [peroxisome]. (No1), encoded by ACAA1 and MYO5B.
- docosanoyl-CoA + O2 => pmet_HMR_3066 in the peroxisome. (arm), encoded by ACOX3 or ACOX1.
- 12.8601 prot_O15254 [extracellular] + pmet_HMR_3066 [peroxisome] => (2E)-docosenoyl-CoA [peroxisome] + H2O2 [peroxisome]. (No1), encoded by ACOX3.
- (2E)-docosenoyl-CoA [peroxisome] + H2O [peroxisome] + 1.5288e-07 prot_P40939 [extracellular] + 1.5288e-07 prot_Q08426 [extracellular] + 1.5288e-07 prot_O75521 [extracellular] + 1.5288e-07 prot_P42126 [extracellular] => 3-hydroxydocosanoyl-CoA [peroxisome]. (No1), encoded by HADHA and EHHADH and ECI1 and ECI2.
- 3-hydroxydocosanoyl-CoA [peroxisome] + NAD+ [peroxisome] + 1.5288e-07 prot_Q08426 [extracellular] + 1.5288e-07 prot_P09110 [extracellular] + 1.5288e-07 prot_P51659 [extracellular] => 3-oxodocosanoyl-CoA [peroxisome] + H+ [peroxisome] + NADH [peroxisome]. (No1), encoded by ACAA1 and EHHADH and HSD17B4.
- 3-oxodocosanoyl-CoA [peroxisome] + CoA [peroxisome] + 1.8769e-05 prot_P09110 [extracellular] + 1.8769e-05 prot_Q9ULV0 [extracellular] => acetyl-CoA [peroxisome] + eicosanoyl-CoA [peroxisome]. (No1), encoded by ACAA1 and MYO5B.
- eicosanoyl-CoA + O2 => pmet_HMR_3070 in the peroxisome. (arm), encoded by ACOX3 or ACOX1.
- 12.8601 prot_O15254 [extracellular] + pmet_HMR_3070 [peroxisome] => (2E)-eicosenoyl-CoA [peroxisome] + H2O2 [peroxisome]. (No1), encoded by ACOX3.
- (2E)-eicosenoyl-CoA [peroxisome] + H2O [peroxisome] + 1.5288e-07 prot_P40939 [extracellular] + 1.5288e-07 prot_Q08426 [extracellular] + 1.5288e-07 prot_O75521 [extracellular] + 1.5288e-07 prot_P42126 [extracellular] => 3-hydroxyeicosanoyl-CoA [peroxisome]. (No1), encoded by HADHA and EHHADH and ECI1 and ECI2.
- 3-hydroxyeicosanoyl-CoA [peroxisome] + NAD+ [peroxisome] + 1.5288e-07 prot_Q08426 [extracellular] + 1.5288e-07 prot_P09110 [extracellular] + 1.5288e-07 prot_P51659 [extracellular] => 3-oxoeicosanoyl-CoA [peroxisome] + H+ [peroxisome] + NADH [peroxisome]. (No1), encoded by ACAA1 and EHHADH and HSD17B4.
- 3-oxoeicosanoyl-CoA [peroxisome] + CoA [peroxisome] + 1.8769e-05 prot_P09110 [extracellular] + 1.8769e-05 prot_Q9ULV0 [extracellular] => acetyl-CoA [peroxisome] + stearoyl-CoA [peroxisome]. (No1), encoded by ACAA1 and MYO5B.
- O2 + stearoyl-CoA => pmet_HMR_3074 in the peroxisome. (arm), encoded by ACOX3 or ACOX1.
- 12.8601 prot_O15254 [extracellular] + pmet_HMR_3074 [peroxisome] => (2E)-octadecenoyl-CoA [peroxisome] + H2O2 [peroxisome]. (No1), encoded by ACOX3.
- (2E)-octadecenoyl-CoA [peroxisome] + H2O [peroxisome] + 1.5288e-07 prot_P40939 [extracellular] + 1.5288e-07 prot_Q08426 [extracellular] + 1.5288e-07 prot_O75521 [extracellular] + 1.5288e-07 prot_P42126 [extracellular] => 3-hydroxyoctadecanoyl-CoA [peroxisome]. (No1), encoded by HADHA and EHHADH and ECI1 and ECI2.
- 3-hydroxyoctadecanoyl-CoA [peroxisome] + NAD+ [peroxisome] + 1.5288e-07 prot_Q08426 [extracellular] + 1.5288e-07 prot_P09110 [extracellular] + 1.5288e-07 prot_P51659 [extracellular] => 3-oxooctadecanoyl-CoA [peroxisome] + H+ [peroxisome] + NADH [peroxisome]. (No1), encoded by ACAA1 and EHHADH and HSD17B4.
- 3-oxooctadecanoyl-CoA [peroxisome] + CoA [peroxisome] + 1.8769e-05 prot_P09110 [extracellular] + 1.8769e-05 prot_Q9ULV0 [extracellular] => acetyl-CoA [peroxisome] + palmitoyl-CoA [peroxisome]. (No1), encoded by ACAA1 and MYO5B.
- O2 + palmitoyl-CoA => pmet_HMR_3078 in the peroxisome. (arm), encoded by ACOX3 or ACOX1.
- 3.5613e-06 prot_O15254 [extracellular] + pmet_HMR_3078 [peroxisome] => (2E)-hexadecenoyl-CoA [peroxisome] + H2O2 [peroxisome]. (No1), encoded by ACOX3.
- (2E)-hexadecenoyl-CoA [peroxisome] + H2O [peroxisome] + 1.5288e-07 prot_P40939 [extracellular] + 1.5288e-07 prot_Q08426 [extracellular] + 1.5288e-07 prot_O75521 [extracellular] + 1.5288e-07 prot_P42126 [extracellular] => (S)-3-hydroxyhexadecanoyl-CoA [peroxisome]. (No1), encoded by HADHA and EHHADH and ECI1 and ECI2.
- (S)-3-hydroxyhexadecanoyl-CoA [peroxisome] + NAD+ [peroxisome] + 1.5288e-07 prot_Q08426 [extracellular] + 1.5288e-07 prot_P09110 [extracellular] + 1.5288e-07 prot_P51659 [extracellular] => 3-oxopalmitoyl-CoA [peroxisome] + H+ [peroxisome] + NADH [peroxisome]. (No1), encoded by ACAA1 and EHHADH and HSD17B4.
- 3-oxopalmitoyl-CoA [peroxisome] + CoA [peroxisome] + 1.8769e-05 prot_P09110 [extracellular] + 1.8769e-05 prot_Q9ULV0 [extracellular] => acetyl-CoA [peroxisome] + myristoyl-CoA [peroxisome]. (No1), encoded by ACAA1 and MYO5B.
- myristoyl-CoA + O2 => pmet_HMR_3082 in the peroxisome. (arm), encoded by ACOX3 or ACOX1.
- 12.8601 prot_O15254 [extracellular] + pmet_HMR_3082 [peroxisome] => (2E)-tetradecenoyl-CoA [peroxisome] + H2O2 [peroxisome]. (No1), encoded by ACOX3.
- (2E)-tetradecenoyl-CoA [peroxisome] + H2O [peroxisome] + 1.5288e-07 prot_P40939 [extracellular] + 1.5288e-07 prot_Q08426 [extracellular] + 1.5288e-07 prot_O75521 [extracellular] + 1.5288e-07 prot_P42126 [extracellular] => (S)-3-hydroxytetradecanoyl-CoA [peroxisome]. (No1), encoded by HADHA and EHHADH and ECI1 and ECI2.
- (S)-3-hydroxytetradecanoyl-CoA [peroxisome] + NAD+ [peroxisome] + 1.5288e-07 prot_Q08426 [extracellular] + 1.5288e-07 prot_P09110 [extracellular] + 1.5288e-07 prot_P51659 [extracellular] => 3-oxotetradecanoyl-CoA [peroxisome] + H+ [peroxisome] + NADH [peroxisome]. (No1), encoded by ACAA1 and EHHADH and HSD17B4.
- 3-oxotetradecanoyl-CoA [peroxisome] + CoA [peroxisome] + 1.8769e-05 prot_P09110 [extracellular] + 1.8769e-05 prot_Q9ULV0 [extracellular] => acetyl-CoA [peroxisome] + lauroyl-CoA [peroxisome]. (No1), encoded by ACAA1 and MYO5B.
- lauroyl-CoA + O2 => pmet_HMR_3086 in the peroxisome. (arm), encoded by ACOX3 or ACOX1.
- 12.8601 prot_O15254 [extracellular] + pmet_HMR_3086 [peroxisome] => (2E)-dodecenoyl-CoA [peroxisome] + H2O2 [peroxisome]. (No1), encoded by ACOX3.
- (2E)-dodecenoyl-CoA [peroxisome] + H2O [peroxisome] + 1.5288e-07 prot_P40939 [extracellular] + 1.5288e-07 prot_Q08426 [extracellular] + 1.5288e-07 prot_O75521 [extracellular] + 1.5288e-07 prot_P42126 [extracellular] => (S)-3-hydroxydodecanoyl-CoA [peroxisome]. (No1), encoded by HADHA and EHHADH and ECI1 and ECI2.
- (S)-3-hydroxydodecanoyl-CoA [peroxisome] + NAD+ [peroxisome] + 1.5288e-07 prot_Q08426 [extracellular] + 1.5288e-07 prot_P09110 [extracellular] + 1.5288e-07 prot_P51659 [extracellular] => 3-oxododecanoyl-CoA [peroxisome] + H+ [peroxisome] + NADH [peroxisome]. (No1), encoded by ACAA1 and EHHADH and HSD17B4.
- 3-oxododecanoyl-CoA [peroxisome] + CoA [peroxisome] + 1.8769e-05 prot_P09110 [extracellular] + 1.8769e-05 prot_Q9ULV0 [extracellular] => acetyl-CoA [peroxisome] + decanoyl-CoA [peroxisome]. (No1), encoded by ACAA1 and MYO5B.
- decanoyl-CoA + O2 => pmet_HMR_3090 in the peroxisome. (arm), encoded by ACOX3 or ACOX1.
- 0.00018155 prot_O15254 [extracellular] + pmet_HMR_3090 [peroxisome] => (2E)-decenoyl-CoA [peroxisome] + H2O2 [peroxisome]. (No1), encoded by ACOX3.
- (2E)-decenoyl-CoA [peroxisome] + H2O [peroxisome] + 1.5288e-07 prot_P40939 [extracellular] + 1.5288e-07 prot_Q08426 [extracellular] + 1.5288e-07 prot_O75521 [extracellular] + 1.5288e-07 prot_P42126 [extracellular] => (S)-hydroxydecanoyl-CoA [peroxisome]. (No1), encoded by HADHA and EHHADH and ECI1 and ECI2.
- (S)-hydroxydecanoyl-CoA [peroxisome] + NAD+ [peroxisome] + 1.5288e-07 prot_Q08426 [extracellular] + 1.5288e-07 prot_P09110 [extracellular] + 1.5288e-07 prot_P51659 [extracellular] => 3-oxodecanoyl-CoA [peroxisome] + H+ [peroxisome] + NADH [peroxisome]. (No1), encoded by ACAA1 and EHHADH and HSD17B4.
- 3-oxodecanoyl-CoA [peroxisome] + CoA [peroxisome] + 1.8769e-05 prot_P09110 [extracellular] + 1.8769e-05 prot_Q9ULV0 [extracellular] => acetyl-CoA [peroxisome] + octanoyl-CoA [peroxisome]. (No1), encoded by ACAA1 and MYO5B.
- O2 + octanoyl-CoA => pmet_HMR_3094 in the peroxisome. (arm), encoded by ACOX3 or ACOX1.
- 8.0051e-05 prot_O15254 [extracellular] + pmet_HMR_3094 [peroxisome] => (2E)-octenoyl-CoA [peroxisome] + H2O2 [peroxisome]. (No1), encoded by ACOX3.
- (2E)-octenoyl-CoA [peroxisome] + H2O [peroxisome] + 1.5288e-07 prot_P40939 [extracellular] + 1.5288e-07 prot_Q08426 [extracellular] + 1.5288e-07 prot_O75521 [extracellular] + 1.5288e-07 prot_P42126 [extracellular] => (S)-hydroxyoctanoyl-CoA [peroxisome]. (No1), encoded by HADHA and EHHADH and ECI1 and ECI2.
- (S)-hydroxyoctanoyl-CoA [peroxisome] + NAD+ [peroxisome] + 1.5288e-07 prot_Q08426 [extracellular] + 1.5288e-07 prot_P09110 [extracellular] + 1.5288e-07 prot_P51659 [extracellular] => 3-oxooctanoyl-CoA [peroxisome] + H+ [peroxisome] + NADH [peroxisome]. (No1), encoded by ACAA1 and EHHADH and HSD17B4.
- 3-oxooctanoyl-CoA [peroxisome] + CoA [peroxisome] + 1.8769e-05 prot_P09110 [extracellular] + 1.8769e-05 prot_Q9ULV0 [extracellular] => acetyl-CoA [peroxisome] + hexanoyl-CoA [peroxisome]. (No1), encoded by ACAA1 and MYO5B.
- hexanoyl-CoA + O2 => pmet_HMR_3098 in the peroxisome. (arm), encoded by ACOX3 or ACOX1.
- 0.0031211 prot_O15254 [extracellular] + pmet_HMR_3098 [peroxisome] => (2E)-hexenoyl-CoA [peroxisome] + H2O2 [peroxisome]. (No1), encoded by ACOX3.
- (2E)-hexenoyl-CoA [peroxisome] + H2O [peroxisome] + 1.5288e-07 prot_P40939 [extracellular] + 1.5288e-07 prot_Q08426 [extracellular] + 1.5288e-07 prot_O75521 [extracellular] + 1.5288e-07 prot_P42126 [extracellular] => (S)-hydroxyhexanoyl-CoA [peroxisome]. (No1), encoded by HADHA and EHHADH and ECI1 and ECI2.
- (S)-hydroxyhexanoyl-CoA [peroxisome] + NAD+ [peroxisome] + 1.5288e-07 prot_Q08426 [extracellular] + 1.5288e-07 prot_P09110 [extracellular] + 1.5288e-07 prot_P51659 [extracellular] => 3-oxohexanoyl-CoA [peroxisome] + H+ [peroxisome] + NADH [peroxisome]. (No1), encoded by ACAA1 and EHHADH and HSD17B4.
- 3-oxohexanoyl-CoA [peroxisome] + CoA [peroxisome] + 1.8769e-05 prot_P09110 [extracellular] + 1.8769e-05 prot_Q9ULV0 [extracellular] => acetyl-CoA [peroxisome] + butyryl-CoA [peroxisome]. (No1), encoded by ACAA1 and MYO5B.
- butyryl-CoA + O2 => pmet_HMR_3102 in the peroxisome. (arm), encoded by ACOX3 or ACOX1.
- 0.0012346 prot_O15254 [extracellular] + pmet_HMR_3102 [peroxisome] => crotonyl-CoA [peroxisome] + H2O2 [peroxisome]. (No1), encoded by ACOX3.
- crotonyl-CoA [peroxisome] + H2O [peroxisome] + 4.9017e-08 prot_P40939 [extracellular] + 4.9017e-08 prot_Q08426 [extracellular] + 4.9017e-08 prot_O75521 [extracellular] + 4.9017e-08 prot_P42126 [extracellular] => (S)-3-hydroxybutyryl-CoA [peroxisome]. (No1), encoded by HADHA and EHHADH and ECI1 and ECI2.
- (S)-3-hydroxybutyryl-CoA [peroxisome] + NAD+ [peroxisome] + 1.5288e-07 prot_Q08426 [extracellular] + 1.5288e-07 prot_P09110 [extracellular] + 1.5288e-07 prot_P51659 [extracellular] => acetoacetyl-CoA [peroxisome] + H+ [peroxisome] + NADH [peroxisome]. (No1), encoded by ACAA1 and EHHADH and HSD17B4.
- 0.0012346 prot_Q15067 [extracellular] + pmet_HMR_3102 [peroxisome] => crotonyl-CoA [peroxisome] + H2O2 [peroxisome]. (No2), encoded by ACOX1.
- 0.0031211 prot_Q15067 [extracellular] + pmet_HMR_3098 [peroxisome] => (2E)-hexenoyl-CoA [peroxisome] + H2O2 [peroxisome]. (No2), encoded by ACOX1.
- 8.0051e-05 prot_Q15067 [extracellular] + pmet_HMR_3094 [peroxisome] => (2E)-octenoyl-CoA [peroxisome] + H2O2 [peroxisome]. (No2), encoded by ACOX1.
- 0.00018155 prot_Q15067 [extracellular] + pmet_HMR_3090 [peroxisome] => (2E)-decenoyl-CoA [peroxisome] + H2O2 [peroxisome]. (No2), encoded by ACOX1.
- 12.8601 prot_Q15067 [extracellular] + pmet_HMR_3086 [peroxisome] => (2E)-dodecenoyl-CoA [peroxisome] + H2O2 [peroxisome]. (No2), encoded by ACOX1.
- 12.8601 prot_Q15067 [extracellular] + pmet_HMR_3082 [peroxisome] => (2E)-tetradecenoyl-CoA [peroxisome] + H2O2 [peroxisome]. (No2), encoded by ACOX1.
- 3.5613e-06 prot_Q15067 [extracellular] + pmet_HMR_3078 [peroxisome] => (2E)-hexadecenoyl-CoA [peroxisome] + H2O2 [peroxisome]. (No2), encoded by ACOX1.
- 12.8601 prot_Q15067 [extracellular] + pmet_HMR_3074 [peroxisome] => (2E)-octadecenoyl-CoA [peroxisome] + H2O2 [peroxisome]. (No2), encoded by ACOX1.
- 12.8601 prot_Q15067 [extracellular] + pmet_HMR_3070 [peroxisome] => (2E)-eicosenoyl-CoA [peroxisome] + H2O2 [peroxisome]. (No2), encoded by ACOX1.
- 12.8601 prot_Q15067 [extracellular] + pmet_HMR_3066 [peroxisome] => (2E)-docosenoyl-CoA [peroxisome] + H2O2 [peroxisome]. (No2), encoded by ACOX1.
- 12.8601 prot_Q15067 [extracellular] + pmet_HMR_3062 [peroxisome] => (2E)-tetracosenoyl-CoA [peroxisome] + H2O2 [peroxisome]. (No2), encoded by ACOX1.
- 12.8601 prot_Q15067 [extracellular] + pmet_HMR_3057 [peroxisome] => (2E)-hexacosenoyl-CoA [peroxisome] + H2O2 [peroxisome]. (No2), encoded by ACOX1.